SRR9220617.asm1 (Gibbons-Lab/2021_microbiome_course_data): Cell Envelope Biosynthesis, Cellulose Metabolism
Organism: an organism or community that the file does not name
3 reactions and 5 genes.
The model file names no subsystems; reactions are grouped by the subsystem or pathway that their identifiers have in BiGG, VMH, KEGG or MetaCyc, so a group may be only a fragment of its pathway.

1. Cellulose synthase  UDP forming (CELLS)
   H2O [cytosol] + 4 UDPglucose [cytosol] => Cellulose (n=4 repeating units) [periplasm] + 4 H+ [cytosol] + 4 UDP [cytosol]
   Genes: k141_38_10 and k141_38_13 and k141_38_14

2. Endo 1 4 D glucanase cellolose (CELASEpp)
   Cellulose (n=4 repeating units) + H2O => 2 Cellobiose  (periplasm)
   Genes: k141_38_12

3. Beta glucosidase  periplasmic (BGLApp)
   Cellobiose + H2O => 2 D-Glucose  (periplasm)
   Genes: k141_157_118

Genes: k141_157_118, k141_38_12, k141_38_10, k141_38_13, k141_38_14